Generated by homology with MetaCyc database (JunGeng/Microbiota-D3): reductive acetyl coenzyme A pathway I (homoacetogenic bacteria)
Organism: Streptococcus gordonii str. Challis substr. CH1
4 reactions and 5 genes.

1. formate--tetrahydrofolate ligase;formate:tetrahydrofolate ligase;formyltetrahydrofolate synthetase;formate:tetrahydropteroylpolyglutamate ligase;formate-tetrahydrofolate ligase, EC 6.3.4.3
   ATP + formate + H4PteGlun ⇌ ADP + FORMYL-THF-GLU-N + phosphate  (system)
   Genes: WP_012000611.1 or WP_012130842.1
   Rhea 20224; KEGG R00943

2. methenyl tetrahydrofolate cyclohydrolase;methenyltetrahydrofolate cyclohydrolase;5,10-methenyltetrahydrofolate 5-hydrolase (decyclizing);5,10-methenyl-tetrahydropteroyl-[gamma-Glu] 5-hydrolase (decyclizing), EC 3.5.4.9
   5-10-METHENYL-THF-GLU-N + H2O ⇌ FORMYL-THF-GLU-N + H+  (system)
   Genes: WP_012000162.1 or WP_012130841.1
   Rhea 23703; KEGG R01655

3. 5,10-methylenetetrahydrofolate reductase;methylene tetrahydrofolate reductase, EC 1.5.1.20
   (-)CH2H4folate + NADH + H+ → 5-METHYL-THF-GLU-N + NAD+  (system)
   Genes: WP_011999839.1
   KEGG R07168

4. NADP-dependent methylene tetrahydrofolate dehydrogenase;NADP+-dependent methylenetetrahydrofolate dehydrogenase;NADP-dependent methylenetetrahydrofolate dehydrogenase;5,10-methylenetetrahydrofolate:NADP+ oxidoreductase, EC 1.5.1.5
   (-)CH2H4folate + NADP+ ⇌ 5-10-METHENYL-THF-GLU-N + NADPH  (system)
   Genes: WP_012000162.1
   Rhea 22815; KEGG R01220